FOLATE METABOLISM in an organism or community that the file does not name
Subsystem of R_reduced_model_CF_ZeLa_P4_Bio145 (LewisLabUCSD/iCHO3K), a genome-scale metabolic model of an organism or community that the file does not name. It holds 60 reactions and 13 genes.

1. Formiminotetrahydrofolate Cyclodeaminase (Ec 4.3.1.4) (FTCD)
   2 H+ + 5-formiminotetrahydrofolate <-> ammonium + 5,10-methenyltetrahydrofolate  (cytosol)
   Genes: Ftcd

2. methenyltetrahydrofolate cyclohydrolase (MTHFC), EC 1.5.1.15, 3.5.4.9
   h2o + 5,10-methenyltetrahydrofolate <-> H+ + 10-formyltetrahydrofolate  (cytosol)
   Genes: Mthfd1

3. folylpolyglutamate synthetase (10fthf) (FPGS7)
   4 atp c10h12n5o13p3 + 4 l-glutamate(1-) + 10-formyltetrahydrofolate -> 4 H+ + 4 phosphate + 4 adp c10h12n5o10p2 + 10-formyltetrahydrofolate-[glu](5)  (cytosol)
   Genes: Fpgs

4. folylpolyglutamate synthetase (10fthf) (FPGS8)
   atp c10h12n5o13p3 + l-glutamate(1-) + 10-formyltetrahydrofolate-[glu](5) -> H+ + phosphate + adp c10h12n5o10p2 + 10-formyltetrahydrofolate-[glu](6)  (cytosol)
   Genes: Fpgs

5. folylpolyglutamate synthetase (10fthf) (FPGS9)
   atp c10h12n5o13p3 + l-glutamate(1-) + 10-formyltetrahydrofolate-[glu](6) -> H+ + phosphate + adp c10h12n5o10p2 + 10-formyltetrahydrofolate-[glu](7)  (cytosol)
   Genes: Fpgs

6. formyltetrahydrofolate dehydrogenase (FTHFDH), EC 1.5.1.6
   h2o + NADP+ + 10-formyltetrahydrofolate -> H+ + co2 + NADPH + 5,6,7,8-tetrahydrofolate  (cytosol)
   Genes: Aldh1l1

7. dihydrofolate reductase (DHFR), EC 1.5.1.3
   H+ + NADPH + 7,8-dihydrofolate <-> NADP+ + 5,6,7,8-tetrahydrofolate  (cytosol)
   Genes: Dhfr

8. folylpolyglutamate synthetase (FPGS)
   4 atp c10h12n5o13p3 + 4 l-glutamate(1-) + 5,6,7,8-tetrahydrofolate -> 4 H+ + 4 phosphate + 4 adp c10h12n5o10p2 + pentaglutamyl folate (thf)  (cytosol)
   Genes: Fpgs

9. folylpolyglutamate synthetase (FPGS2)
   atp c10h12n5o13p3 + l-glutamate(1-) + pentaglutamyl folate (thf) -> H+ + phosphate + adp c10h12n5o10p2 + hexaglutamyl folate (thf)  (cytosol)
   Genes: Fpgs

10. folylpolyglutamate synthetase (FPGS3)
   atp c10h12n5o13p3 + l-glutamate(1-) + hexaglutamyl folate (thf) -> H+ + phosphate + adp c10h12n5o10p2 + heptaglutamyl folate (thf)  (cytosol)
   Genes: Fpgs

11. Formate-tetrahydrofolate ligase (FTHFL)
   atp c10h12n5o13p3 + formate + 5,6,7,8-tetrahydrofolate -> phosphate + adp c10h12n5o10p2 + 10-formyltetrahydrofolate  (cytosol)
   Genes: Mthfd1

12. methylenetetrahydrofolate dehydrogenase (NADP) (MTHFD), EC 1.5.1.5
   NADP+ + 5,10-methylenetetrahydrofolate <-> NADPH + 5,10-methenyltetrahydrofolate  (cytosol)
   Genes: Mthfd1

13. methylenetetrahydrofolate dehydrogenase (NAD) (MTHFD2), EC 1.5.1.15
   NAD+ + 5,10-methylenetetrahydrofolate <-> NADH + 5,10-methenyltetrahydrofolate  (cytosol)
   Genes: Mthfd2 or Mthfd1l or LOC100760811

14. 5-formethyltetrahydrofolate cyclo-ligase (FTHFCL), EC 6.3.3.2
   atp c10h12n5o13p3 + 5-formyltetrahydrofolate -> phosphate + adp c10h12n5o10p2 + 5,10-methenyltetrahydrofolate  (cytosol)
   Genes: Mthfs

15. Gamma-glutamyl hydrolase (10FTHF7GLU), extracellular (GGH_10FTHF7GLUe)
   h2o + 10-formyltetrahydrofolate-[glu](7) -> l-glutamate(1-) + 10-formyltetrahydrofolate-[glu](6)  (extracellular space)
   Genes: Ggh

16. Gamma-glutamyl hydrolase (10FTHF6GLU), extracellular (GGH_10FTHF6GLUe)
   h2o + 10-formyltetrahydrofolate-[glu](6) -> l-glutamate(1-) + 10-formyltetrahydrofolate-[glu](5)  (extracellular space)
   Genes: Ggh

17. Gamma-glutamyl hydrolase (10FTHF5GLU), extracellular (GGH_10FTHF5GLUe)
   4 h2o + 10-formyltetrahydrofolate-[glu](5) -> 4 l-glutamate(1-) + 10-formyltetrahydrofolate  (extracellular space)
   Genes: Ggh

18. Gamma-glutamyl hydrolase (10FTHF7GLU), lysosomal (GGH_10FTHF7GLUl)
   h2o + 10-formyltetrahydrofolate-[glu](7) -> l-glutamate(1-) + 10-formyltetrahydrofolate-[glu](6)  (lysosome)
   Genes: Ggh

19. Gamma-glutamyl hydrolase (10FTHF6GLU), lysosomal (GGH_10FTHF6GLUl)
   h2o + 10-formyltetrahydrofolate-[glu](6) -> l-glutamate(1-) + 10-formyltetrahydrofolate-[glu](5)  (lysosome)
   Genes: Ggh

20. Gamma-glutamyl hydrolase (10FTHF5GLU), lysosomal (GGH_10FTHF5GLUl)
   4 h2o + 10-formyltetrahydrofolate-[glu](5) -> 4 l-glutamate(1-) + 10-formyltetrahydrofolate  (lysosome)
   Genes: Ggh

21. Gamma-glutamyl hydrolase (7DHF), extracellular (GGH_7DHFe)
   h2o + heptaglutamyl folate (dhf) -> l-glutamate(1-) + haxglutamyl folate (dhf)  (extracellular space)
   Genes: Ggh

22. Gamma-glutamyl hydrolase (6DHF), extracellular (GGH_6DHFe)
   h2o + haxglutamyl folate (dhf) -> l-glutamate(1-) + pentaglutamyl folate (dhf)  (extracellular space)
   Genes: Ggh

23. Gamma-glutamyl hydrolase (5DHF), extracellular (GGH_5DHFe)
   4 h2o + pentaglutamyl folate (dhf) -> 4 l-glutamate(1-) + 7,8-dihydrofolate  (extracellular space)
   Genes: Ggh

24. Gamma-glutamyl hydrolase (7DHF), lysosomal (GGH_7DHFl)
   h2o + heptaglutamyl folate (dhf) -> l-glutamate(1-) + haxglutamyl folate (dhf)  (lysosome)
   Genes: Ggh

25. Gamma-glutamyl hydrolase (6DHF), lysosomal (GGH_6DHFl)
   h2o + haxglutamyl folate (dhf) -> l-glutamate(1-) + pentaglutamyl folate (dhf)  (lysosome)
   Genes: Ggh

26. Gamma-glutamyl hydrolase (5DHF), lysosomal (GGH_5DHFl)
   4 h2o + pentaglutamyl folate (dhf) -> 4 l-glutamate(1-) + 7,8-dihydrofolate  (lysosome)
   Genes: Ggh

27. Gamma-glutamyl hydrolase (7THF), extracellular (GGH_7THFe)
   h2o + heptaglutamyl folate (thf) -> l-glutamate(1-) + hexaglutamyl folate (thf)  (extracellular space)
   Genes: Ggh

28. Gamma-glutamyl hydrolase (6THF), extracellular (GGH_6THFe)
   h2o + hexaglutamyl folate (thf) -> l-glutamate(1-) + pentaglutamyl folate (thf)  (extracellular space)
   Genes: Ggh

29. Gamma-glutamyl hydrolase (5THF), extracellular (GGH_5THFe)
   4 h2o + pentaglutamyl folate (thf) -> 4 l-glutamate(1-) + 5,6,7,8-tetrahydrofolate  (extracellular space)
   Genes: Ggh

30. Gamma-glutamyl hydrolase (7THF), lysosomal (GGH_7THFl)
   h2o + heptaglutamyl folate (thf) -> l-glutamate(1-) + hexaglutamyl folate (thf)  (lysosome)
   Genes: Ggh

31. Gamma-glutamyl hydrolase (6THF), lysosomal (GGH_6THFl)
   h2o + hexaglutamyl folate (thf) -> l-glutamate(1-) + pentaglutamyl folate (thf)  (lysosome)
   Genes: Ggh

32. Gamma-glutamyl hydrolase (5THF), lysosomal (GGH_5THFl)
   4 h2o + pentaglutamyl folate (thf) -> 4 l-glutamate(1-) + 5,6,7,8-tetrahydrofolate  (lysosome)
   Genes: Ggh

33. 5-Formyltetrahydrofolate:L-Glutamate N-Formiminotransferase (HMR_9726)
   H+ + l-glutamate(1-) + 5-formyltetrahydrofolate -> 5,6,7,8-tetrahydrofolate + n-formimidoyl-l-glutamate  (cytosol)
   Genes: Ftcd

34. methylenetetrahydrofolate dehydrogenase (NAD), mitochondrial (MTHFD2m), EC 1.5.1.15
   NAD+ + 5,10-methylenetetrahydrofolate <-> NADH + 5,10-methenyltetrahydrofolate  (mitochondrion)
   Genes: Mthfd2 or LOC100760811

35. methenyltetrahydrifikate cyclohydrolase, mitochondrial (MTHFCm), EC 1.5.1.15, 3.5.4.9
   h2o + 5,10-methenyltetrahydrofolate <-> H+ + 10-formyltetrahydrofolate  (mitochondrion)
   Genes: Mthfd2 or Mthfd1l or LOC100760811

36. formyltetrahydrofolate dehydrogenase, mitochondrial (FTHFDHm)
   h2o + NADP+ + 10-formyltetrahydrofolate -> H+ + co2 + NADPH + 5,6,7,8-tetrahydrofolate  (mitochondrion)
   Genes: Aldh1l2

37. dihydrofolate reductase, mitochondrial (r0226)
   H+ + NADPH + 7,8-dihydrofolate <-> NADP+ + 5,6,7,8-tetrahydrofolate  (mitochondrion)
   Genes: Dhfr

38. dihydrofolate reductase, NAD (DHFRx)
   H+ + NADH + 7,8-dihydrofolate <-> NAD+ + 5,6,7,8-tetrahydrofolate  (mitochondrion)
   Genes: Dhfr

39. folylpolyglutamate synthetase, mitochondrial (FPGSm)
   4 l-glutamate(1-) + 4 atp c10h12n5o13p3 + 5,6,7,8-tetrahydrofolate -> 4 H+ + 4 adp c10h12n5o10p2 + 4 phosphate + pentaglutamyl folate (thf)  (mitochondrion)
   Genes: Fpgs

40. folylpolyglutamate synthetase, mitochondrial (FPGS2m)
   l-glutamate(1-) + atp c10h12n5o13p3 + pentaglutamyl folate (thf) -> H+ + adp c10h12n5o10p2 + phosphate + hexaglutamyl folate (thf)  (mitochondrion)
   Genes: Fpgs

41. folylpolyglutamate synthetase, mitochondrial (FPGS3m)
   l-glutamate(1-) + atp c10h12n5o13p3 + hexaglutamyl folate (thf) -> H+ + adp c10h12n5o10p2 + phosphate + heptaglutamyl folate (thf)  (mitochondrion)
   Genes: Fpgs

42. formate-tetrahydrofolate ligase, mitochondrial (FTHFLm)
   atp c10h12n5o13p3 + 5,6,7,8-tetrahydrofolate + formate -> adp c10h12n5o10p2 + phosphate + 10-formyltetrahydrofolate  (mitochondrion)
   Genes: Mthfd1l

43. folylpolyglutamate synthetase (10fthf), mitochondrial (FPGS7m)
   4 l-glutamate(1-) + 4 atp c10h12n5o13p3 + 10-formyltetrahydrofolate -> 4 H+ + 4 adp c10h12n5o10p2 + 4 phosphate + 10-formyltetrahydrofolate-[glu](5)  (mitochondrion)
   Genes: Fpgs

44. folylpolyglutamate synthetase (10fthf), mitochondrial (FPGS8m)
   l-glutamate(1-) + atp c10h12n5o13p3 + 10-formyltetrahydrofolate-[glu](5) -> H+ + adp c10h12n5o10p2 + phosphate + 10-formyltetrahydrofolate-[glu](6)  (mitochondrion)
   Genes: Fpgs

45. folylpolyglutamate synthetase (10fthf), mitochondrial (FPGS9m)
   l-glutamate(1-) + atp c10h12n5o13p3 + 10-formyltetrahydrofolate-[glu](6) -> H+ + adp c10h12n5o10p2 + phosphate + 10-formyltetrahydrofolate-[glu](7)  (mitochondrion)
   Genes: Fpgs

46. methylenetetrahydrofolate dehydrogenase (NADP), mitochondrial (MTHFDm), EC 1.5.1.5
   NADP+ + 5,10-methylenetetrahydrofolate <-> NADPH + 5,10-methenyltetrahydrofolate  (mitochondrion)
   Genes: Mthfd2 or Mthfd1l or LOC100760811

47. S-Aminomethyldihydrolipoylprotein:(6S)-tetrahydrofolate aminomethyltransferase (ammonia-forming) One carbon pool by folate EC:2.1.2.10 (r0522)
   h2o + 5,10-methenyltetrahydrofolate -> H+ + 5-formyltetrahydrofolate  (mitochondrion)
   Genes: Amt

48. 5-Formyltetrahydrofolate cyclo-ligase (ADP-forming) One carbon pool by folate EC:6.3.3.2 (r0523)
   atp c10h12n5o13p3 + 5-formyltetrahydrofolate -> adp c10h12n5o10p2 + phosphate + 5,10-methenyltetrahydrofolate  (mitochondrion)
   Genes: Mthfs

49. Dihydrofolate:NADP+ oxidoreductase One carbon pool by folate / Folate biosynthesis EC:1.5.1.3 (r0514)
   NADPH + folate -> NADP+ + 7,8-dihydrofolate  (mitochondrion)
   Genes: Dhfr

50. folylpolyglutamate synthetase (DHF), mitochondrial (FPGS4m)
   4 l-glutamate(1-) + 4 atp c10h12n5o13p3 + 7,8-dihydrofolate -> 4 H+ + 4 adp c10h12n5o10p2 + 4 phosphate + pentaglutamyl folate (dhf)  (mitochondrion)
   Genes: Fpgs

51. folylpolyglutamate synthetase (DHF), mitochondrial (FPGS5m)
   l-glutamate(1-) + atp c10h12n5o13p3 + pentaglutamyl folate (dhf) -> H+ + adp c10h12n5o10p2 + phosphate + haxglutamyl folate (dhf)  (mitochondrion)
   Genes: Fpgs

52. folylpolyglutamate synthetase (DHF), mitochondrial (FPGS6m)
   l-glutamate(1-) + atp c10h12n5o13p3 + haxglutamyl folate (dhf) -> H+ + adp c10h12n5o10p2 + phosphate + heptaglutamyl folate (dhf)  (mitochondrion)
   Genes: Fpgs

53. 5,6,7,8-Tetrahydrofolate:NAD+ oxidoreductase One carbon pool by folate EC:1.5.1.3 (DHFR2i)
   H+ + NADH + 7,8-dihydrofolate -> NAD+ + 5,6,7,8-tetrahydrofolate  (cytosol)
   Genes: Dhfr

54. folate reductase (FOLR2), EC 1.5.1.3
   NADPH + folate -> NADP+ + 7,8-dihydrofolate  (cytosol)
   Genes: Dhfr

55. folylpolyglutamate synthetase (DHF) (FPGS4)
   4 atp c10h12n5o13p3 + 4 l-glutamate(1-) + 7,8-dihydrofolate -> 4 H+ + 4 phosphate + 4 adp c10h12n5o10p2 + pentaglutamyl folate (dhf)  (cytosol)
   Genes: Fpgs

56. folylpolyglutamate synthetase (DHF) (FPGS5)
   atp c10h12n5o13p3 + l-glutamate(1-) + pentaglutamyl folate (dhf) -> H+ + phosphate + adp c10h12n5o10p2 + haxglutamyl folate (dhf)  (cytosol)
   Genes: Fpgs

57. folylpolyglutamate synthetase (DHF) (FPGS6)
   atp c10h12n5o13p3 + l-glutamate(1-) + haxglutamyl folate (dhf) -> H+ + phosphate + adp c10h12n5o10p2 + heptaglutamyl folate (dhf)  (cytosol)
   Genes: Fpgs

58. Dihydrofolate:NAD+ oxidoreductase Folate biosynthesis EC:1.5.1.3 (r0512)
   NAD+ + 7,8-dihydrofolate <-> NADH + folate  (cytosol)
   Genes: Dhfr

59. 5,10-methylenetetrahydrofolatereductase (NADPH) (MTHFR3), EC 1.5.1.20
   2 H+ + NADPH + 5,10-methylenetetrahydrofolate -> NADP+ + 5-methyltetrahydrofolate  (cytosol)
   Genes: Mthfr

60. 5-methyltetrahydrofolate:NAD+ oxidoreductase One carbon pool by folate / Methane metabolism EC:1.5.1.20 (r0792)
   NAD+ + 5-methyltetrahydrofolate <-> 2 H+ + NADH + 5,10-methylenetetrahydrofolate  (cytosol)
   Genes: Mthfr

Genes: Ftcd, Dhfr, Aldh1l2, Fpgs, Mthfs, Aldh1l1, Mthfd1, Mthfd1l, Ggh, Mthfd2, LOC100760811, Mthfr, Amt